Respiration in Mycobacterium avium subsp paratuberculosis JQ5
Subsystem of AGORA2 Mycobacterium avium subsp paratuberculosis JQ5, a genome-scale metabolic model of Mycobacterium avium subsp paratuberculosis JQ5, version 2.01. It holds 25 reactions and 59 genes.
Reactions are grouped by the subsystem they have in other AGORA2 strains.

- ADP [cytoplasm] + 4 H+ [extracellular] + phosphate [cytoplasm] => ATP [cytoplasm] + H2O [cytoplasm] + 3 H+ [cytoplasm]. ATP synthase (four protons for one ATP) (EC 3.6.3.14), encoded by unknown gene and GYW_RS0105815 and unknown gene and GYW_RS0105810 and (GYW_RS0105795 or WP_003873219.1) and GYW_RS0105805 and unknown gene and GYW_RS0105835 and GYW_RS0105800.
- 2 Ferrocytochrome C + 2 H+ + 0.5 O2 => 2 Ferricytochrome c + H2O in the cytoplasm. cytochrome-c oxidase (2 protons) (EC 1.9.3.1), encoded by GYW_RS0100925 or GYW_RS0114565 or GYW_RS0104440 or GYW_RS0100885.
- 2 Ferrocytochrome C [cytoplasm] + 6 H+ [cytoplasm] + 0.5 O2 [cytoplasm] => 2 Ferricytochrome c [cytoplasm] + H2O [cytoplasm] + 4 H+ [extracellular]. cytochrome-c oxidase (H+/e- = 2) (EC 1.9.3.1), encoded by GYW_RS0114565 and GYW_RS0100925 and unknown gene and (GYW_RS0104440 or GYW_RS0100885).
- 2 H+ [cytoplasm] + 0.5 O2 [cytoplasm] + Ubiquinol-8 [cytoplasm] => H2O [cytoplasm] + 2 H+ [extracellular] + Ubiquinone-8 [cytoplasm]. cytochrome oxidase bd (ubiquinol-8: 2 protons) (EC 1.10.3.14), encoded by (GYW_RS0121130 and GYW_RS0121135) or unknown genes and GYW_RS0112310 and unknown gene) or (GYW_RS0100895 and unknown genes and GYW_RS0100900 and unknown genes and GYW_RS0109740 and unknown gene).
- Formate [cytoplasm] + 3 H+ [cytoplasm] + Ubiquinone-8 [cytoplasm] => CO2 [cytoplasm] + 2 H+ [extracellular] + Ubiquinol-8 [cytoplasm]. formate dehydrogenase (quinone-8: 2 protons) (EC 1.1.5.6), encoded by unknown genes and (GYW_RS0106395 or GYW_RS0106400) and unknown genes and GYW_RS0106390.
- Reduced FMN + Isethionic acid + O2 => FMN + glycolaldehyde + H2O + H+ + Sulfite in the cytoplasm. FMNH2-dependent monooxygenase (EC 1.14.14.5), encoded by GYW_RS0108185 or GYW_RS0102860 or WP_003877604.1 or WP_016705711.1.
- Reduced FMN + methanesulfonate + O2 => formaldehyde + FMN + H2O + H+ + Sulfite in the cytoplasm. FMNH2-dependent monooxygenase (methanesulfonate) (EC 1.14.14.34, 1.14.14.5, 1.14.14.), encoded by WP_016705711.1 or WP_003877604.1 or GYW_RS0108185 or GYW_RS0102860.
- ethanesulfonate + Reduced FMN + O2 => Acetaldehyde + FMN + H2O + H+ + Sulfite in the cytoplasm. FMNH2-dependent monooxygenase (ethanesulfonate), encoded by WP_003877604.1 or WP_016705711.1 or GYW_RS0108185 or GYW_RS0102860.
- butanesulfonate + Reduced FMN + O2 => Butanal + FMN + H2O + H+ + Sulfite in the cytoplasm. FMNH2-dependent monooxygenase (butanesulfonate) (EC 1.14.14.5), encoded by GYW_RS0108185 or GYW_RS0102860 or WP_016705711.1 or WP_003877604.1.
- Reduced FMN + hexanesulfonate + O2 => FMN + H2O + H+ + hexanal + Sulfite in the cytoplasm. FMN-dependent monooxygenase (hexanesulfonate), encoded by WP_016705711.1 or WP_003877604.1 or GYW_RS0108185 or GYW_RS0102860.
- Reduced FMN + O2 + sulfoacetate => FMN + glyoxylate + H2O + H+ + Sulfite in the cytoplasm. FMNH2-dependent monooxygenase (sulfoacetate), encoded by GYW_RS0102860 or GYW_RS0108185 or WP_016705711.1 or WP_003877604.1.
- 2 Fe2+ + H+ + NAD+ <=> 2 Fe3+ + NADH in the cytoplasm. Fe2 NAD oxidoreductase, encoded by GYW_RS0110885.
- H+ + NADH + Riboflavin => NAD+ + Reduced riboflavin in the cytoplasm. flavin reductase (NAD) (EC 1.5.1.36, 1.5.1.41), encoded by GYW_RS0112185.
- Reduced ferredoxin + NADP+ <=> Oxidized ferredoxin + H+ + NADPH in the cytoplasm. ferredoxin oxidoreductase (EC 1.18.1.2), encoded by GYW_RS0114100.
- Hydrogen [cytoplasm] + 2 H+ [cytoplasm] + Ubiquinone-8 [cytoplasm] => 2 H+ [extracellular] + Ubiquinol-8 [cytoplasm]. hydrogenase (ubiquinone-8: 2 protons) (EC 1.12.99.6), encoded by unknown gene and GYW_RS0121135 and unknown genes.
- H+ + NADH + Ubiquinone-8 => NAD+ + Ubiquinol-8 in the cytoplasm. NADH dehydrogenase (ubiquinone-8 ) (EC 1.6.5.3), encoded by WP_003878866.1 or WP_003876526.1 or GYW_RS0113255 or WP_003873837.1 or GYW_RS0122670 or GYW_RS0108975.
- 4.5 H+ [cytoplasm] + NADH [cytoplasm] + Ubiquinone-8 [cytoplasm] => 3.5 H+ [extracellular] + NAD+ [cytoplasm] + Ubiquinol-8 [cytoplasm]. NADH dehydrogenase (ubiquinone-8 & 3.5 protons) (EC 1.6.5.3), encoded by GYW_RS0113920 and GYW_RS0113945 and GYW_RS0113925 and GYW_RS0113980 and GYW_RS0113915 and GYW_RS0113930 and GYW_RS0113965 and GYW_RS0113950 and (GYW_RS0113390 or GYW_RS0113940) and GYW_RS0113955 and GYW_RS0113975 and GYW_RS0113935 and GYW_RS0113970 and GYW_RS0113960.
- 2-Demethylmenaquinone 8 + H+ + NADH => 2-Demethylmenaquinol 8 + NAD+ in the cytoplasm. NADH dehydrogenase (demethylmenaquinone-8 & 0 protons) (EC 1.6.5.3), encoded by GYW_RS0122670 or WP_003873837.1 or GYW_RS0108975 or WP_003878866.1 or WP_003876526.1 or GYW_RS0113255.
- 2 H+ [cytoplasm] + Nitrate [cytoplasm] + Ubiquinol-8 [cytoplasm] => H2O [cytoplasm] + 2 H+ [extracellular] + Nitrite [cytoplasm] + Ubiquinone-8 [cytoplasm]. Nitrate reductase (Ubiquinol-8) (EC 1.7.99.4), encoded by GYW_RS0107680 or GYW_RS0102025 or (GYW_RS0117215 and GYW_RS0117220 and GYW_RS0117210 and GYW_RS0117205).
- 5 H+ + 3 NADH + Nitrite => 2 H2O + 3 NAD+ + Ammonium in the cytoplasm. nitrite Reductase (NADH) (EC 1.7.1.15), encoded by GYW_RS0109920 and (GYW_RS0107680 or GYW_RS0102025) and GYW_RS0109925.
- 5 H+ + 3 NADPH + Nitrite => 2 H2O + 3 NADP+ + Ammonium in the cytoplasm. Nitrite reductase (NADP) (EC 1.7.1.4), encoded by GYW_RS0109925 or GYW_RS0109920.
- Glycerol 3-phosphate + Chinone <=> Dihydroxyacetone phosphate + Hydroquinone in the cytoplasm. sn-glycerol 3-phosphate:quinone oxidoreductase, encoded by WP_016705979.1 or GYW_RS0112415 or WP_003874498.1.
- 2 H+ [cytoplasm] + Menaquinol 8 [cytoplasm] + 0.5 O2 [cytoplasm] => H2O [cytoplasm] + 2 H+ [extracellular] + Menaquinone 8 [cytoplasm]. cytochrome oxidase bd (menaquinol-8: 2 protons) (EC 1.10.3.12), encoded by GYW_RS0100900 or GYW_RS0121135 or GYW_RS0100895 or GYW_RS0121130 or GYW_RS0112310.
- H+ + Menaquinone 8 + NADH => Menaquinol 8 + NAD+ in the cytoplasm. NADH dehydrogenase (menaquinone-8 & 0 protons) (EC 1.6.5.3), encoded by GYW_RS0122670 or WP_003873837.1 or GYW_RS0108975 or WP_003878866.1 or WP_003876526.1 or GYW_RS0113255.
- 2 H+ [cytoplasm] + Menaquinol 8 [cytoplasm] + Nitrate [cytoplasm] => H2O [cytoplasm] + 2 H+ [extracellular] + Menaquinone 8 [cytoplasm] + Nitrite [cytoplasm]. Nitrate reductase (Menaquinol-8) (EC 1.7.99.4), encoded by GYW_RS0109925 or GYW_RS0102025 or GYW_RS0107680 or (GYW_RS0117205 and GYW_RS0117210 and GYW_RS0117220 and GYW_RS0117215).